A KEGG organism pathway
Organism: Lysinibacillus sp. SGAir0095 (Prokaryotes > Bacteria > Bacilli > Lysinibacillus) (part 1 of 2)
Genes are placed on KEGG's reference pathway by orthology. The organism may not use every step.

Reaction sequence 1
1. Pyruvate <=> (S)-2-Acetolactate. (S)-2-Acetolactate + CO2 <=> 2 Pyruvate (R00226, EC 2.2.1.6). Catalysed by acetolactate synthase I/II/III large subunit: ilvB (C1N55_10725); acetolactate synthase I/III small subunit: C1N55_10720.
2. (S)-2-Acetolactate <=> 3-Hydroxy-3-methyl-2-oxobutanoic acid (R05071, EC 1.1.1.86). Catalysed by ketol-acid reductoisomerase: C1N55_10715.
3. 3-Hydroxy-3-methyl-2-oxobutanoic acid <=> (R)-2,3-Dihydroxy-3-methylbutanoate. (R)-2,3-Dihydroxy-3-methylbutanoate + NADP+ <=> 3-Hydroxy-3-methyl-2-oxobutanoic acid + NADPH + H+ (R04440, EC 1.1.1.86). Catalysed by ketol-acid reductoisomerase: C1N55_10715.
* Alternative to steps 2-3: (S)-2-Acetolactate => (R)-2,3-Dihydroxy-3-methylbutanoate. (R)-2,3-Dihydroxy-3-methylbutanoate + NADP+ <=> (S)-2-Acetolactate + NADPH + H+ (R04439, EC 1.1.1.86). Catalysed by ketol-acid reductoisomerase: C1N55_10715.
4. (R)-2,3-Dihydroxy-3-methylbutanoate <=> 3-Methyl-2-oxobutanoic acid. (R)-2,3-Dihydroxy-3-methylbutanoate <=> 3-Methyl-2-oxobutanoic acid + H2O (R04441, EC 4.2.1.9). Catalysed by dihydroxy-acid dehydratase: ilvD (C1N55_10730).
5. 3-Methyl-2-oxobutanoic acid <=> L-Valine. L-Valine + 2-Oxoglutarate <=> 3-Methyl-2-oxobutanoic acid + L-Glutamate (R01214, EC 2.6.1.42). Catalysed by branched-chain amino acid aminotransferase: C1N55_11325.
6. New starting compound: 2-Oxobutanoate <=> (S)-2-Aceto-2-hydroxybutanoate. Pyruvate + 2-Oxobutanoate <=> (S)-2-Aceto-2-hydroxybutanoate + CO2 (R08648, EC 2.2.1.6). Catalysed by acetolactate synthase I/II/III large subunit: ilvB; acetolactate synthase I/III small subunit: C1N55_10720.
7. (S)-2-Aceto-2-hydroxybutanoate <=> (R)-3-Hydroxy-3-methyl-2-oxopentanoate (R05069, EC 1.1.1.86). Catalysed by ketol-acid reductoisomerase: C1N55_10715.
8. (R)-3-Hydroxy-3-methyl-2-oxopentanoate <=> (R)-2,3-Dihydroxy-3-methylpentanoate. (R)-2,3-Dihydroxy-3-methylpentanoate + NADP+ <=> (R)-3-Hydroxy-3-methyl-2-oxopentanoate + NADPH + H+ (R05068, EC 1.1.1.86). Catalysed by ketol-acid reductoisomerase: C1N55_10715.
9. (R)-2,3-Dihydroxy-3-methylpentanoate <=> (S)-3-Methyl-2-oxopentanoic acid. (R)-2,3-Dihydroxy-3-methylpentanoate <=> (S)-3-Methyl-2-oxopentanoic acid + H2O (R05070, EC 4.2.1.9). Catalysed by dihydroxy-acid dehydratase: ilvD.
10. (S)-3-Methyl-2-oxopentanoic acid <=> L-Isoleucine. L-Isoleucine + 2-Oxoglutarate <=> (S)-3-Methyl-2-oxopentanoic acid + L-Glutamate (R02199, EC 2.6.1.42). Catalysed by branched-chain amino acid aminotransferase: C1N55_11325.

Reaction sequence 2
1. 5-Phospho-alpha-D-ribose 1-diphosphate <=> 1-(5-Phospho-D-ribosyl)-ATP. 1-(5-Phospho-D-ribosyl)-ATP + Diphosphate <=> ATP + 5-Phospho-alpha-D-ribose 1-diphosphate (R01071, EC 2.4.2.17). Catalysed by ATP phosphoribosyltransferase: C1N55_16320; ATP phosphoribosyltransferase regulatory subunit: C1N55_16325.
2. 1-(5-Phospho-D-ribosyl)-ATP <=> Phosphoribosyl-AMP. 1-(5-Phospho-D-ribosyl)-ATP + H2O <=> Phosphoribosyl-AMP + Diphosphate (R04035, EC 3.6.1.31). Catalysed by phosphoribosyl-AMP cyclohydrolase / phosphoribosyl-ATP pyrophosphohydrolase: C1N55_16295.
3. Phosphoribosyl-AMP <=> 5-(5-Phospho-D-ribosylaminoformimino)-1-(5-phosphoribosyl)-imidazole-4-carboxamide. Phosphoribosyl-AMP + H2O <=> 5-(5-Phospho-D-ribosylaminoformimino)-1-(5-phosphoribosyl)-imidazole-4-carboxamide (R04037, EC 3.5.4.19). Catalysed by phosphoribosyl-AMP cyclohydrolase / phosphoribosyl-ATP pyrophosphohydrolase: C1N55_16295.
4. 5-(5-Phospho-D-ribosylaminoformimino)-1-(5-phosphoribosyl)-imidazole-4-carboxamide <=> N-(5'-Phospho-D-1'-ribulosylformimino)-5-amino-1-(5''-phospho-D-ribosyl)-4-imidazolecarboxamide (R04640, EC 5.3.1.16). Catalysed by phosphoribosylformimino-5-aminoimidazole carboxamide ribotide isomerase: hisA (C1N55_12710).
5. N-(5'-Phospho-D-1'-ribulosylformimino)-5-amino-1-(5''-phospho-D-ribosyl)-4-imidazolecarboxamide <=> D-erythro-1-(Imidazol-4-yl)glycerol 3-phosphate. N-(5'-Phospho-D-1'-ribulosylformimino)-5-amino-1-(5''-phospho-D-ribosyl)-4-imidazolecarboxamide + L-Glutamine <=> D-erythro-1-(Imidazol-4-yl)glycerol 3-phosphate + 1-(5'-Phosphoribosyl)-5-amino-4-imidazolecarboxamide + L-Glutamate (R04558, EC 4.3.2.10). Catalysed by imidazole glycerol-phosphate synthase subunit HisF: C1N55_16300; imidazole glycerol-phosphate synthase subunit HisH: hisH (C1N55_16305).
6. D-erythro-1-(Imidazol-4-yl)glycerol 3-phosphate <=> 3-(Imidazol-4-yl)-2-oxopropyl phosphate. D-erythro-1-(Imidazol-4-yl)glycerol 3-phosphate <=> 3-(Imidazol-4-yl)-2-oxopropyl phosphate + H2O (R03457, EC 4.2.1.19). Catalysed by imidazoleglycerol-phosphate dehydratase: C1N55_16310.
7. 3-(Imidazol-4-yl)-2-oxopropyl phosphate <=> L-Histidinol phosphate. L-Histidinol phosphate + 2-Oxoglutarate <=> 3-(Imidazol-4-yl)-2-oxopropyl phosphate + L-Glutamate (R03243, EC 2.6.1.9). Catalysed by histidinol-phosphate aminotransferase: C1N55_08290.
8. L-Histidinol phosphate <=> L-Histidinol. L-Histidinol phosphate + H2O <=> L-Histidinol + Orthophosphate (R03013, EC 3.1.3.15). Catalysed by histidinol-phosphatase (PHP family): C1N55_14235.
9. L-Histidinol <=> L-Histidinal. L-Histidinol + NAD+ <=> L-Histidinal + NADH + H+ (R03012, EC 1.1.1.23). Catalysed by histidinol dehydrogenase: hisD (C1N55_16315).
10. L-Histidinal <=> L-Histidine. L-Histidinal + H2O + NAD+ <=> L-Histidine + NADH + H+ (R01163, EC 1.1.1.23). Catalysed by histidinol dehydrogenase: hisD.

Reaction sequence 3
1. GTP <=> 2,5-Diamino-6-(5-phospho-D-ribosylamino)pyrimidin-4(3H)-one. GTP + 4 H2O <=> Formate + 2,5-Diamino-6-(5-phospho-D-ribosylamino)pyrimidin-4(3H)-one + 2 Orthophosphate (R00425, EC 3.5.4.25). Catalysed by GTP cyclohydrolase II: C1N55_11500; 3,4-dihydroxy 2-butanone 4-phosphate synthase / GTP cyclohydrolase II: ribB (C1N55_17190).
2. 2,5-Diamino-6-(5-phospho-D-ribosylamino)pyrimidin-4(3H)-one <=> 5-Amino-6-(5'-phosphoribosylamino)uracil. 2,5-Diamino-6-(5-phospho-D-ribosylamino)pyrimidin-4(3H)-one + H2O <=> 5-Amino-6-(5'-phosphoribosylamino)uracil + Ammonia (R03459, EC 3.5.4.26). Catalysed by diaminohydroxyphosphoribosylaminopyrimidine deaminase / 5-amino-6-(5-phosphoribosylamino)uracil reductase: ribD (C1N55_11495).
3. 5-Amino-6-(5'-phosphoribosylamino)uracil <=> 5-Amino-6-(5'-phospho-D-ribitylamino)uracil. 5-Amino-6-(5'-phospho-D-ribitylamino)uracil + NADP+ <=> 5-Amino-6-(5'-phosphoribosylamino)uracil + NADPH + H+ (R03458, EC 1.1.1.193). Catalysed by diaminohydroxyphosphoribosylaminopyrimidine deaminase / 5-amino-6-(5-phosphoribosylamino)uracil reductase: ribD.
4. 5-Amino-6-(5'-phospho-D-ribitylamino)uracil <=> 5-Amino-6-(1-D-ribitylamino)uracil. 5-Amino-6-(5'-phospho-D-ribitylamino)uracil + H2O <=> 5-Amino-6-(1-D-ribitylamino)uracil + Orthophosphate (R07280, EC 3.1.3.104). Catalysed by 5-amino-6-(5-phospho-D-ribitylamino)uracil phosphatase: C1N55_05065.
5. New starting compound: D-Ribulose 5-phosphate <=> L-3,4-Dihydroxybutan-2-one 4-phosphate. D-Ribulose 5-phosphate <=> L-3,4-Dihydroxybutan-2-one 4-phosphate + Formate (R07281, EC 4.1.99.12). Catalysed by 3,4-dihydroxy 2-butanone 4-phosphate synthase: ribB.
6. 5-Amino-6-(1-D-ribitylamino)uracil + L-3,4-Dihydroxybutan-2-one 4-phosphate <=> 6,7-Dimethyl-8-(D-ribityl)lumazine. 5-Amino-6-(1-D-ribitylamino)uracil + L-3,4-Dihydroxybutan-2-one 4-phosphate <=> 6,7-Dimethyl-8-(D-ribityl)lumazine + 2 H2O + Orthophosphate (R04457, EC 2.5.1.78). Catalysed by 6,7-dimethyl-8-ribityllumazine synthase: C1N55_17185.
7. 6,7-Dimethyl-8-(D-ribityl)lumazine <=> Riboflavin. 2 6,7-Dimethyl-8-(D-ribityl)lumazine <=> Riboflavin + 5-Amino-6-(1-D-ribitylamino)uracil (R00066, EC 2.5.1.9). Catalysed by riboflavin synthase: C1N55_17195.
8. Riboflavin <=> FMN. ATP + Riboflavin <=> ADP + FMN (R00549, EC 2.7.1.26). Catalysed by riboflavin kinase: C1N55_15060; riboflavin kinase / FMN adenylyltransferase: C1N55_06475, C1N55_08100.
9. FMN <=> FAD. ATP + FMN <=> Diphosphate + FAD (R00161, EC 2.7.7.2). Catalysed by riboflavin kinase / FMN adenylyltransferase: C1N55_06475, C1N55_08100.

Reaction sequence 4
1. Chorismate <=> Isochorismate (R01717, EC 5.4.4.2). Catalysed by menaquinone-specific isochorismate synthase: C1N55_14570.
2. Isochorismate <=> 2-Succinyl-5-enolpyruvyl-6-hydroxy-3-cyclohexene-1-carboxylate. Isochorismate + 2-Oxoglutarate <=> 2-Succinyl-5-enolpyruvyl-6-hydroxy-3-cyclohexene-1-carboxylate + CO2 (R08165, EC 2.2.1.9). Catalysed by 2-succinyl-5-enolpyruvyl-6-hydroxy-3-cyclohexene-1-carboxylate synthase: C1N55_14565.
3. 2-Succinyl-5-enolpyruvyl-6-hydroxy-3-cyclohexene-1-carboxylate <=> (1R,6R)-6-Hydroxy-2-succinylcyclohexa-2,4-diene-1-carboxylate. 2-Succinyl-5-enolpyruvyl-6-hydroxy-3-cyclohexene-1-carboxylate <=> (1R,6R)-6-Hydroxy-2-succinylcyclohexa-2,4-diene-1-carboxylate + Pyruvate (R08166, EC 4.2.99.20). Catalysed by 2-succinyl-6-hydroxy-2,4-cyclohexadiene-1-carboxylate synthase: menH (C1N55_14560).
4. (1R,6R)-6-Hydroxy-2-succinylcyclohexa-2,4-diene-1-carboxylate <=> 2-Succinylbenzoate. 2-Succinylbenzoate + H2O <=> (1R,6R)-6-Hydroxy-2-succinylcyclohexa-2,4-diene-1-carboxylate (R04031, EC 4.2.1.113). Catalysed by o-succinylbenzoate synthase: menC (C1N55_01000).
5. 2-Succinylbenzoate <=> 2-Succinylbenzoyl-CoA. ATP + 2-Succinylbenzoate + CoA <=> AMP + Diphosphate + 2-Succinylbenzoyl-CoA (R04030, EC 6.2.1.26). Catalysed by o-succinylbenzoate---CoA ligase: menE (C1N55_14545).
6. 2-Succinylbenzoyl-CoA <=> 1,4-Dihydroxy-2-naphthoyl-CoA. 2-Succinylbenzoyl-CoA <=> 1,4-Dihydroxy-2-naphthoyl-CoA + H2O (R07263, EC 4.1.3.36). Catalysed by naphthoate synthase: C1N55_14555.
7. 1,4-Dihydroxy-2-naphthoyl-CoA <=> 1,4-Dihydroxy-2-naphthoate. 1,4-Dihydroxy-2-naphthoyl-CoA + H2O <=> 1,4-Dihydroxy-2-naphthoate + CoA (R07262, EC 3.1.2.28). Catalysed by 1,4-dihydroxy-2-naphthoyl-CoA hydrolase: C1N55_03370.
8. 1,4-Dihydroxy-2-naphthoate + all-trans-Polyprenyl diphosphate <=> Demethylmenaquinol. all-trans-Polyprenyl diphosphate + 1,4-Dihydroxy-2-naphthoate <=> Demethylmenaquinol + Diphosphate + CO2 (R10757, EC 2.5.1.74). Catalysed by 1,4-dihydroxy-2-naphthoate polyprenyltransferase: C1N55_01625.
9. Demethylmenaquinol <=> Menaquinol. Demethylmenaquinol + S-Adenosyl-L-methionine <=> Menaquinol + S-Adenosyl-L-homocysteine (R09736, EC 2.1.1.163). Catalysed by demethylmenaquinone methyltransferase / 2-methoxy-6-polyprenyl-1,4-benzoquinol methylase: C1N55_08250.

Reaction sequence 5
1. L-Aspartate <=> 4-Phospho-L-aspartate. ATP + L-Aspartate <=> ADP + 4-Phospho-L-aspartate (R00480, EC 2.7.2.4). Catalysed by aspartate kinase: C1N55_08955, C1N55_13750.
2. 4-Phospho-L-aspartate <=> L-Aspartate 4-semialdehyde. L-Aspartate 4-semialdehyde + Orthophosphate + NADP+ <=> 4-Phospho-L-aspartate + NADPH + H+ (R02291, EC 1.2.1.11). Catalysed by aspartate-semialdehyde dehydrogenase: C1N55_06520.
3. L-Aspartate 4-semialdehyde <=> (2S,4S)-4-Hydroxy-2,3,4,5-tetrahydrodipicolinate. L-Aspartate 4-semialdehyde + Pyruvate <=> (2S,4S)-4-Hydroxy-2,3,4,5-tetrahydrodipicolinate + H2O (R10147, EC 4.3.3.7). Catalysed by 4-hydroxy-tetrahydrodipicolinate synthase: C1N55_06525, C1N55_10200, C1N55_17535.
4. (2S,4S)-4-Hydroxy-2,3,4,5-tetrahydrodipicolinate <=> 2,3,4,5-Tetrahydrodipicolinate. 2,3,4,5-Tetrahydrodipicolinate + NAD+ + H2O <=> (2S,4S)-4-Hydroxy-2,3,4,5-tetrahydrodipicolinate + NADH + H+ (R04198, EC 1.17.1.8). Catalysed by 4-hydroxy-tetrahydrodipicolinate reductase: C1N55_08355. Alternatively: 2,3,4,5-Tetrahydrodipicolinate + NADP+ + H2O <=> (2S,4S)-4-Hydroxy-2,3,4,5-tetrahydrodipicolinate + NADPH + H+ (R04199, EC 1.17.1.8). Catalysed by 4-hydroxy-tetrahydrodipicolinate reductase: C1N55_08355.
5. 2,3,4,5-Tetrahydrodipicolinate <=> LL-2,6-Diaminoheptanedioate. LL-2,6-Diaminoheptanedioate + 2-Oxoglutarate <=> 2,3,4,5-Tetrahydrodipicolinate + L-Glutamate + H2O (R07613, EC 2.6.1.83). Catalysed by LL-diaminopimelate aminotransferase: C1N55_09675.
6. LL-2,6-Diaminoheptanedioate <=> meso-2,6-Diaminoheptanedioate (R02735, EC 5.1.1.7). Catalysed by diaminopimelate epimerase: dapF (C1N55_09575).
7. meso-2,6-Diaminoheptanedioate <=> L-Lysine. meso-2,6-Diaminoheptanedioate <=> L-Lysine + CO2 (R00451, EC 4.1.1.20). Catalysed by diaminopimelate decarboxylase: lysA (C1N55_07805).

Reaction sequence 6
1. L-Glutamyl-tRNA(Glu) <=> (S)-4-Amino-5-oxopentanoate. L-Glutamyl-tRNA(Glu) + NADPH + H+ <=> (S)-4-Amino-5-oxopentanoate + tRNA(Glu) + NADP+ (R04109, EC 1.2.1.70). Catalysed by glutamyl-tRNA reductase: C1N55_13025.
2. (S)-4-Amino-5-oxopentanoate <=> 5-Aminolevulinate. 5-Aminolevulinate <=> (S)-4-Amino-5-oxopentanoate (R02272, EC 5.4.3.8). Catalysed by glutamate-1-semialdehyde 2,1-aminomutase: hemL (C1N55_13000), C1N55_17085.
3. 5-Aminolevulinate <=> Porphobilinogen. 2 5-Aminolevulinate <=> Porphobilinogen + 2 H2O (R00036, EC 4.2.1.24). Catalysed by porphobilinogen synthase: C1N55_13005.
4. Porphobilinogen <=> Hydroxymethylbilane. 4 Porphobilinogen + H2O <=> Hydroxymethylbilane + 4 Ammonia (R00084, EC 2.5.1.61). Catalysed by hydroxymethylbilane synthase: C1N55_13015.
5. Hydroxymethylbilane <=> Uroporphyrinogen III. Hydroxymethylbilane <=> Uroporphyrinogen III + H2O (R03165, EC 4.2.1.75). Catalysed by uroporphyrinogen-III synthase: C1N55_11210, C1N55_13010.
6. Uroporphyrinogen III <=> Precorrin 2. 2 S-Adenosyl-L-methionine + Uroporphyrinogen III <=> 2 S-Adenosyl-L-homocysteine + Precorrin 2 (R03194, EC 2.1.1.107). Catalysed by uroporphyrin-III C-methyltransferase: cobA (C1N55_11190), cobA (C1N55_14445).
7. Precorrin 2 <=> Sirohydrochlorin. Precorrin 2 + NAD+ <=> Sirohydrochlorin + NADH + H+ (R03947, EC 1.3.1.76). Catalysed by precorrin-2 dehydrogenase: C1N55_14420.
8. Sirohydrochlorin <=> Siroheme. Siroheme + 2 H+ <=> Fe2+ + Sirohydrochlorin (R02864, EC 4.99.1.4). Catalysed by sirohydrochlorin ferrochelatase: C1N55_14440.

Reaction sequence 7
1. Phosphoenolpyruvate + D-Erythrose 4-phosphate <=> 2-Dehydro-3-deoxy-D-arabino-heptonate 7-phosphate. Phosphoenolpyruvate + D-Erythrose 4-phosphate + H2O <=> 2-Dehydro-3-deoxy-D-arabino-heptonate 7-phosphate + Orthophosphate (R01826, EC 2.5.1.54). Catalysed by 3-deoxy-7-phosphoheptulonate synthase / chorismate mutase: C1N55_14310.
2. 2-Dehydro-3-deoxy-D-arabino-heptonate 7-phosphate <=> 3-Dehydroquinate. 2-Dehydro-3-deoxy-D-arabino-heptonate 7-phosphate <=> 3-Dehydroquinate + Orthophosphate (R03083, EC 4.2.3.4). Catalysed by 3-dehydroquinate synthase: C1N55_08280.
3. 3-Dehydroquinate <=> 3-Dehydroshikimate. 3-Dehydroquinate <=> 3-Dehydroshikimate + H2O (R03084, EC 4.2.1.10). Catalysed by 3-dehydroquinate dehydratase II: aroQ (C1N55_11890).
4. 3-Dehydroshikimate <=> Shikimate. Shikimate + NADP+ <=> 3-Dehydroshikimate + NADPH + H+ (R02413, EC 1.1.1.25). Catalysed by shikimate dehydrogenase: aroE (C1N55_12580).
5. Shikimate <=> Shikimate 3-phosphate. ATP + Shikimate <=> ADP + Shikimate 3-phosphate (R02412, EC 2.7.1.71). Catalysed by shikimate kinase: C1N55_11940.
6. Shikimate 3-phosphate <=> 5-O-(1-Carboxyvinyl)-3-phosphoshikimate. Phosphoenolpyruvate + Shikimate 3-phosphate <=> Orthophosphate + 5-O-(1-Carboxyvinyl)-3-phosphoshikimate (R03460, EC 2.5.1.19). Catalysed by 3-phosphoshikimate 1-carboxyvinyltransferase: aroA (C1N55_08300).
7. 5-O-(1-Carboxyvinyl)-3-phosphoshikimate <=> Chorismate. 5-O-(1-Carboxyvinyl)-3-phosphoshikimate <=> Chorismate + Orthophosphate (R01714, EC 4.2.3.5). Catalysed by chorismate synthase: C1N55_08275.

Reaction sequence 8
1. Chorismate <=> Anthranilate. Chorismate + Ammonia <=> Anthranilate + Pyruvate + H2O (R00985, EC 4.1.3.27). Catalysed by anthranilate synthase component I: C1N55_12065; anthranilate synthase component II: C1N55_12060. Alternatively: Chorismate + L-Glutamine <=> Anthranilate + Pyruvate + L-Glutamate (R00986, EC 4.1.3.27). Catalysed by anthranilate synthase component I: C1N55_12065; anthranilate synthase component II: C1N55_12060.
2. Anthranilate <=> N-(5-Phospho-D-ribosyl)anthranilate. N-(5-Phospho-D-ribosyl)anthranilate + Diphosphate <=> Anthranilate + 5-Phospho-alpha-D-ribose 1-diphosphate (R01073, EC 2.4.2.18). Catalysed by anthranilate phosphoribosyltransferase: trpD (C1N55_03935).
3. N-(5-Phospho-D-ribosyl)anthranilate <=> 1-(2-Carboxyphenylamino)-1-deoxy-D-ribulose 5-phosphate (R03509, EC 5.3.1.24). Catalysed by phosphoribosylanthranilate isomerase: C1N55_03925.
4. 1-(2-Carboxyphenylamino)-1-deoxy-D-ribulose 5-phosphate <=> Indoleglycerol phosphate. 1-(2-Carboxyphenylamino)-1-deoxy-D-ribulose 5-phosphate <=> Indoleglycerol phosphate + CO2 + H2O (R03508, EC 4.1.1.48). Catalysed by indole-3-glycerol phosphate synthase: C1N55_03930.
5. Indoleglycerol phosphate <=> L-Tryptophan. L-Serine + Indoleglycerol phosphate <=> L-Tryptophan + D-Glyceraldehyde 3-phosphate + H2O (R02722, EC 4.2.1.20). Catalysed by tryptophan synthase alpha chain: C1N55_03915; tryptophan synthase beta chain: trpB (C1N55_03920).

Reaction sequence 9
1. Acetyl-CoA + Oxaloacetate <=> Citrate. Citrate + CoA <=> Acetyl-CoA + H2O + Oxaloacetate (R00351, EC 2.3.3.1). Catalysed by citrate synthase: C1N55_14075.
2. Citrate <=> cis-Aconitate. Citrate <=> cis-Aconitate + H2O (R01325, EC 4.2.1.3). Catalysed by aconitate hydratase: acnA (C1N55_10660).
3. cis-Aconitate <=> Isocitrate. Isocitrate <=> cis-Aconitate + H2O (R01900, EC 4.2.1.3). Catalysed by aconitate hydratase: acnA.
4. Isocitrate <=> Glyoxylate. Isocitrate <=> Succinate + Glyoxylate (R00479, EC 4.1.3.1). Catalysed by isocitrate/methylisocitrate lyase: C1N55_00645.
5. Acetyl-CoA + Glyoxylate <=> (S)-Malate. (S)-Malate + CoA <=> Acetyl-CoA + H2O + Glyoxylate (R00472, EC 2.3.3.9). Catalysed by malate synthase: C1N55_00650.
6. (S)-Malate <=> Oxaloacetate. (S)-Malate + NAD+ <=> Oxaloacetate + NADH + H+ (R00342, EC 1.1.1.37). Catalysed by malate dehydrogenase: mdh (C1N55_14065).

Reaction sequence 10
1. L-Aspartate <=> 4-Phospho-L-aspartate. Reaction R00480 (C1N55_08955, C1N55_13750), as in step 1 of reaction sequence 5.
2. 4-Phospho-L-aspartate <=> L-Aspartate 4-semialdehyde. Reaction R02291 (C1N55_06520), as in step 2 of reaction sequence 5.
3. L-Aspartate 4-semialdehyde <=> L-Homoserine. L-Homoserine + NAD+ <=> L-Aspartate 4-semialdehyde + NADH + H+ (R01773, EC 1.1.1.3). Catalysed by homoserine dehydrogenase: C1N55_01510, C1N55_10210. Alternatively: L-Homoserine + NADP+ <=> L-Aspartate 4-semialdehyde + NADPH + H+ (R01775, EC 1.1.1.3). Catalysed by homoserine dehydrogenase: C1N55_01510, C1N55_10210.
4. L-Homoserine <=> O-Phospho-L-homoserine. ATP + L-Homoserine <=> ADP + O-Phospho-L-homoserine (R01771, EC 2.7.1.39). Catalysed by homoserine kinase: C1N55_18640.
5. O-Phospho-L-homoserine <=> L-Threonine. O-Phospho-L-homoserine + H2O <=> L-Threonine + Orthophosphate (R01466, EC 4.2.3.1). Catalysed by threonine synthase: C1N55_18635.

Reaction sequence 11
1. L-Valine <=> 3-Methyl-2-oxobutanoic acid. Reaction R01214 (C1N55_11325), as in step 5 of reaction sequence 1.
2. 3-Methyl-2-oxobutanoic acid <=> 2-Dehydropantoate. 5,10-Methylenetetrahydrofolate + 3-Methyl-2-oxobutanoic acid + H2O <=> Tetrahydrofolate + 2-Dehydropantoate (R01226, EC 2.1.2.11). Catalysed by 3-methyl-2-oxobutanoate hydroxymethyltransferase: panB (C1N55_08380).
3. 2-Dehydropantoate <=> (R)-Pantoate. (R)-Pantoate + NADP+ <=> 2-Dehydropantoate + NADPH + H+ (R02472, EC 1.1.1.169). Catalysed by 2-dehydropantoate 2-reductase: C1N55_02050, C1N55_05735.
4. New starting compound: L-Aspartate <=> beta-Alanine. L-Aspartate <=> beta-Alanine + CO2 (R00489, EC 4.1.1.11). Catalysed by aspartate 1-decarboxylase: panD (C1N55_08390).
5. (R)-Pantoate + beta-Alanine <=> Pantothenate. ATP + (R)-Pantoate + beta-Alanine <=> AMP + Diphosphate + Pantothenate (R02473, EC 6.3.2.1). Catalysed by pantoate--beta-alanine ligase: C1N55_08385.

Reaction sequence 12
1. 3-Methyl-2-oxobutanoic acid + Acetyl-CoA <=> alpha-Isopropylmalate. alpha-Isopropylmalate + CoA <=> Acetyl-CoA + 3-Methyl-2-oxobutanoic acid + H2O (R01213, EC 2.3.3.13). Catalysed by 2-isopropylmalate synthase: C1N55_10710.
2. alpha-Isopropylmalate <=> (2R,3S)-3-Isopropylmalate. alpha-Isopropylmalate <=> 2-Isopropylmaleate + H2O (R03968, EC 4.2.1.33). Catalysed by 3-isopropylmalate/(R)-2-methylmalate dehydratase large subunit: leuC (C1N55_10700); 3-isopropylmalate/(R)-2-methylmalate dehydratase small subunit: leuD (C1N55_10695). Then: (2R,3S)-3-Isopropylmalate <=> 2-Isopropylmaleate + H2O (R04001, EC 4.2.1.33). Catalysed by 3-isopropylmalate/(R)-2-methylmalate dehydratase large subunit: leuC; 3-isopropylmalate/(R)-2-methylmalate dehydratase small subunit: leuD.
3. (2R,3S)-3-Isopropylmalate => 4-Methyl-2-oxopentanoate. (2R,3S)-3-Isopropylmalate + NAD+ <=> (2S)-2-Isopropyl-3-oxosuccinate + NADH + H+ (R04426, EC 1.1.1.85). Catalysed by 3-isopropylmalate dehydrogenase: leuB (C1N55_10705). Then: 4-Methyl-2-oxopentanoate + CO2 <=> (2S)-2-Isopropyl-3-oxosuccinate (R01652). Non-enzymatic.

Reaction sequence 13
1. L-Serine <=> O-Acetyl-L-serine. L-Serine + Acetyl-CoA <=> O-Acetyl-L-serine + CoA (R00586, EC 2.3.1.30). Catalysed by serine O-acetyltransferase: C1N55_08975.
2. O-Acetyl-L-serine + Hydrogen sulfide <=> L-Cysteine. O-Acetyl-L-serine + Hydrogen sulfide <=> L-Cysteine + Acetate (R00897, EC 2.5.1.47). Catalysed by cysteine synthase: cysK (C1N55_00515), cysK (C1N55_17115).

Reaction sequence 14 (genes listed for only part of it)
1. L-Glutamate <=> L-Glutamyl-tRNA(Glu). Reaction R05578. No gene is listed for this step.
2. L-Glutamyl-tRNA(Glu) <=> (S)-4-Amino-5-oxopentanoate. Reaction R04109 (C1N55_13025), as in step 1 of reaction sequence 6.
3. (S)-4-Amino-5-oxopentanoate <=> 5-Aminolevulinate. Reaction R02272 (hemL, C1N55_17085), as in step 2 of reaction sequence 6.
4. 5-Aminolevulinate <=> Porphobilinogen. Reaction R00036 (C1N55_13005), as in step 3 of reaction sequence 6.
5. Porphobilinogen <=> Hydroxymethylbilane. Reaction R00084 (C1N55_13015), as in step 4 of reaction sequence 6.
6. Hydroxymethylbilane <=> Uroporphyrinogen III. Reaction R03165 (C1N55_11210, C1N55_13010), as in step 5 of reaction sequence 6.
7. Uroporphyrinogen III <=> Coproporphyrinogen III. Uroporphyrinogen III <=> Coproporphyrinogen III + 4 CO2 (R03197, EC 4.1.1.37). Catalysed by uroporphyrinogen decarboxylase: C1N55_16475.
8. Coproporphyrinogen III <=> Protoporphyrinogen IX. Coproporphyrinogen III + 2 S-Adenosyl-L-methionine <=> Protoporphyrinogen IX + 2 CO2 + 2 L-Methionine + 2 5'-Deoxyadenosine (R06895, EC 1.3.98.3). Catalysed by oxygen-independent coproporphyrinogen III oxidase: C1N55_12490, C1N55_16605.
9. Protoporphyrinogen IX <=> Protoporphyrin. Protoporphyrinogen IX + 3 Oxygen <=> Protoporphyrin + 3 Hydrogen peroxide (R03222, EC 1.3.3.4). Catalysed by protoporphyrinogen/coproporphyrinogen III oxidase: C1N55_16465, hemG (C1N55_18105).
10. Protoporphyrin <=> Heme. Protoporphyrin + Fe2+ <=> Heme + 2 H+ (R00310, EC 4.98.1.1). Catalysed by protoporphyrin/coproporphyrin ferrochelatase: hemH (C1N55_16470).

Reaction sequence 15 (genes listed for only part of it)
1. D-Glyceraldehyde 3-phosphate + Pyruvate <=> 1-Deoxy-D-xylulose 5-phosphate. Pyruvate + D-Glyceraldehyde 3-phosphate <=> 1-Deoxy-D-xylulose 5-phosphate + CO2 (R05636, EC 2.2.1.7). Catalysed by 1-deoxy-D-xylulose-5-phosphate synthase: C1N55_11795.
2. 1-Deoxy-D-xylulose 5-phosphate <=> 2-C-Methyl-D-erythritol 4-phosphate. 2-C-Methyl-D-erythritol 4-phosphate + NADP+ <=> 1-Deoxy-D-xylulose 5-phosphate + NADPH + H+ (R05688, EC 1.1.1.267). Catalysed by 1-deoxy-D-xylulose-5-phosphate reductoisomerase: C1N55_06415.
3. 2-C-Methyl-D-erythritol 4-phosphate <=> 4-(Cytidine 5'-diphospho)-2-C-methyl-D-erythritol. 2-C-Methyl-D-erythritol 4-phosphate + CTP <=> 4-(Cytidine 5'-diphospho)-2-C-methyl-D-erythritol + Diphosphate (R05633, EC 2.7.7.60). Catalysed by 2-C-methyl-D-erythritol 4-phosphate cytidylyltransferase: ispD (C1N55_19785).
4. 4-(Cytidine 5'-diphospho)-2-C-methyl-D-erythritol <=> 2-Phospho-4-(cytidine 5'-diphospho)-2-C-methyl-D-erythritol. 4-(Cytidine 5'-diphospho)-2-C-methyl-D-erythritol + ATP <=> 2-Phospho-4-(cytidine 5'-diphospho)-2-C-methyl-D-erythritol + ADP (R05634, EC 2.7.1.148). Catalysed by 4-diphosphocytidyl-2-C-methyl-D-erythritol kinase: C1N55_00385.
5. 2-Phospho-4-(cytidine 5'-diphospho)-2-C-methyl-D-erythritol <=> 2-C-Methyl-D-erythritol 2,4-cyclodiphosphate. 2-Phospho-4-(cytidine 5'-diphospho)-2-C-methyl-D-erythritol <=> 2-C-Methyl-D-erythritol 2,4-cyclodiphosphate + CMP (R05637, EC 4.6.1.12). Catalysed by 2-C-methyl-D-erythritol 2,4-cyclodiphosphate synthase: C1N55_19780.
6. 2-C-Methyl-D-erythritol 2,4-cyclodiphosphate <=> 1-Hydroxy-2-methyl-2-butenyl 4-diphosphate. 2-C-Methyl-D-erythritol 2,4-cyclodiphosphate + 2 Reduced ferredoxin <=> 1-Hydroxy-2-methyl-2-butenyl 4-diphosphate + H2O + 2 Oxidized ferredoxin (R08689, EC 1.17.7.1). Catalysed by (E)-4-hydroxy-3-methylbut-2-enyl-diphosphate synthase: C1N55_12180. Alternatively: 1-Hydroxy-2-methyl-2-butenyl 4-diphosphate + H2O + Oxidized flavodoxin <=> 2-C-Methyl-D-erythritol 2,4-cyclodiphosphate + Reduced flavodoxin (R10859, EC 1.17.7.3). Catalysed by (E)-4-hydroxy-3-methylbut-2-enyl-diphosphate synthase: C1N55_12180.
7. 1-Hydroxy-2-methyl-2-butenyl 4-diphosphate <=> Isopentenyl diphosphate. 1-Hydroxy-2-methyl-2-butenyl 4-diphosphate + 2 Reduced ferredoxin + 2 H+ <=> Isopentenyl diphosphate + 2 Oxidized ferredoxin + H2O (R05884, EC 1.17.7.4). Catalysed by 4-hydroxy-3-methylbut-2-en-1-yl diphosphate reductase: C1N55_12290.
8. Isopentenyl diphosphate <=> Dimethylallyl diphosphate. Reaction R01123. No gene is listed for this step.

Reaction sequence 16 (genes listed for only part of it)
1. Ammonia <=> L-Glutamine. ATP + L-Glutamate + Ammonia <=> ADP + Orthophosphate + L-Glutamine (R00253, EC 6.3.1.2). Catalysed by glutamine synthetase: glnA (C1N55_07525), glnA (C1N55_07885).
2. L-Glutamine <=> Carbamoyl phosphate. 2 ATP + L-Glutamine + HCO3- + H2O <=> 2 ADP + Orthophosphate + L-Glutamate + Carbamoyl phosphate (R00575, EC 6.3.5.5). Catalysed by carbamoyl-phosphate synthase large subunit: C1N55_05915; carbamoyl-phosphate synthase small subunit: C1N55_05910.
3. Carbamoyl phosphate <=> L-Citrulline. Carbamoyl phosphate + L-Ornithine <=> Orthophosphate + L-Citrulline (R01398, EC 2.1.3.3). Catalysed by ornithine carbamoyltransferase: argF (C1N55_13890).
4. L-Citrulline <=> N-(L-Arginino)succinate. ATP + L-Citrulline + L-Aspartate <=> AMP + Diphosphate + N-(L-Arginino)succinate (R01954, EC 6.3.4.5). Catalysed by argininosuccinate synthase: C1N55_11415.
5. N-(L-Arginino)succinate <=> L-Arginine. N-(L-Arginino)succinate <=> Fumarate + L-Arginine (R01086, EC 4.3.2.1). Catalysed by argininosuccinate lyase: argH (C1N55_00700), argH (C1N55_11410).
6. L-Arginine <=> CO2 + Ammonia. Reaction R13308. No gene is listed for this step.

Reaction sequence 17
1. Chorismate <=> Prephenate (R01715, EC 5.4.99.5). Catalysed by chorismate mutase: aroH (C1N55_08285); chorismate mutase: C1N55_12900; 3-deoxy-7-phosphoheptulonate synthase / chorismate mutase: C1N55_14310.
2. Prephenate <=> Phenylpyruvate. Prephenate <=> Phenylpyruvate + H2O + CO2 (R01373, EC 4.2.1.51). Catalysed by prephenate dehydratase: C1N55_12895.
3. Phenylpyruvate <=> L-Phenylalanine. L-Phenylalanine + 2-Oxoglutarate <=> Phenylpyruvate + L-Glutamate (R00694, EC 2.6.1.1, 2.6.1.9). Catalysed by aspartate aminotransferase: C1N55_08405; histidinol-phosphate aminotransferase: C1N55_08290.

Reaction sequence 18
1. Dimethylallyl diphosphate + Isopentenyl diphosphate <=> Geranyl diphosphate. Dimethylallyl diphosphate + Isopentenyl diphosphate <=> Diphosphate + Geranyl diphosphate (R01658, EC 2.5.1.1). Catalysed by geranylgeranyl diphosphate synthase, type II: C1N55_11800.
2. Geranyl diphosphate + Isopentenyl diphosphate <=> trans,trans-Farnesyl diphosphate. Geranyl diphosphate + Isopentenyl diphosphate <=> Diphosphate + trans,trans-Farnesyl diphosphate (R02003, EC 2.5.1.10). Catalysed by geranylgeranyl diphosphate synthase, type II: C1N55_11800.
3. trans,trans-Farnesyl diphosphate + Isopentenyl diphosphate <=> Geranylgeranyl diphosphate. trans,trans-Farnesyl diphosphate + Isopentenyl diphosphate <=> Diphosphate + Geranylgeranyl diphosphate (R02061, EC 2.5.1.29). Catalysed by geranylgeranyl diphosphate synthase, type II: C1N55_11800.

Reaction sequence 19 (genes listed for only part of it)
1. dTDP-4-oxo-6-deoxy-D-glucose <=> dTDP-3,4-dioxo-2,6-dideoxy-D-glucose. dTDP-4-oxo-6-deoxy-D-glucose <=> dTDP-3,4-dioxo-2,6-dideoxy-D-glucose + H2O (R05518, EC 4.2.1.159). Catalysed by dTDP-4-dehydro-6-deoxy-alpha-D-glucopyranose 2,3-dehydratase: C1N55_04675.
2. dTDP-3,4-dioxo-2,6-dideoxy-D-glucose <=> dTDP-4-oxo-2,6-dideoxy-D-glucose. dTDP-3,4-dioxo-2,6-dideoxy-D-glucose + NADPH + H+ <=> dTDP-4-oxo-2,6-dideoxy-D-glucose + NADP+ (R05526, EC 1.1.1.384). Catalysed by dTDP-3,4-didehydro-2,6-dideoxy-alpha-D-glucose 3-reductase: C1N55_04680.
3. dTDP-4-oxo-2,6-dideoxy-D-glucose <=> dTDP-4-oxo-2,6-dideoxy-L-mannose. Reaction R08597. No gene is listed for this step.
4. dTDP-4-oxo-2,6-dideoxy-L-mannose <=> dTDP-L-olivose. Reaction R06434. No gene is listed for this step.

Reaction sequence 20 (genes listed for only part of it)
1. D-Glucose 1-phosphate <=> dTDP-glucose. dTTP + D-Glucose 1-phosphate <=> Diphosphate + dTDP-glucose (R02328, EC 2.7.7.24). Catalysed by glucose-1-phosphate thymidylyltransferase: rfbA (C1N55_04670).
2. dTDP-glucose <=> dTDP-4-oxo-6-deoxy-D-glucose. dTDP-glucose <=> dTDP-4-oxo-6-deoxy-D-glucose + H2O (R06513, EC 4.2.1.46). Catalysed by dTDP-glucose 4,6-dehydratase: rfbB (C1N55_04690).
3. dTDP-4-oxo-6-deoxy-D-glucose <=> dTDP-4-dehydro-beta-L-rhamnose. Reaction R06514. No gene is listed for this step.
4. dTDP-4-dehydro-beta-L-rhamnose <=> dTDP-L-rhamnose. Reaction R02777. No gene is listed for this step.

Further reactions
* trans,trans-Farnesyl diphosphate <=> Presqualene diphosphate. 2 trans,trans-Farnesyl diphosphate <=> Diphosphate + Presqualene diphosphate (R00702, EC 2.5.1.21). Catalysed by farnesyl-diphosphate farnesyltransferase: C1N55_08600.
* Presqualene diphosphate <=> Squalene. Presqualene diphosphate + NADPH + H+ <=> Diphosphate + Squalene + NADP+ (R02872, EC 2.5.1.21). Catalysed by farnesyl-diphosphate farnesyltransferase: C1N55_08600.
* 3-Oxo-OPC8-CoA <=> OPC6-CoA. OPC6-CoA + Acetyl-CoA <=> CoA + 3-Oxo-OPC8-CoA (R07891, EC 2.3.1.16). Catalysed by acetyl-CoA acyltransferase: C1N55_11310, C1N55_15205.
* 3-Oxo-OPC6-CoA <=> OPC4-CoA. OPC4-CoA + Acetyl-CoA <=> CoA + 3-Oxo-OPC6-CoA (R07895, EC 2.3.1.16). Catalysed by acetyl-CoA acyltransferase: C1N55_11310, C1N55_15205.
* 3-Oxo-OPC4-CoA <=> (+)-7-Isojasmonic acid CoA. (+)-7-Isojasmonic acid CoA + Acetyl-CoA <=> CoA + 3-Oxo-OPC4-CoA (R07899, EC 2.3.1.16). Catalysed by acetyl-CoA acyltransferase: C1N55_11310, C1N55_15205.
* Acetyl-CoA <=> Acetoacetyl-CoA. 2 Acetyl-CoA <=> CoA + Acetoacetyl-CoA (R00238, EC 2.3.1.16, 2.3.1.9). Catalysed by acetyl-CoA C-acetyltransferase: C1N55_04125, C1N55_07980, C1N55_10080, C1N55_11040; acetyl-CoA acyltransferase: C1N55_11310, C1N55_15205.
* 2-Phosphoglycolate <=> Glycolate. 2-Phosphoglycolate + H2O <=> Glycolate + Orthophosphate (R01334, EC 3.1.3.18). Catalysed by phosphoglycolate phosphatase: C1N55_03325, C1N55_03610.
* Hydrogen peroxide <=> Oxygen. 2 Hydrogen peroxide <=> Oxygen + 2 H2O (R00009, EC 1.11.1.6). Catalysed by catalase: C1N55_00875, C1N55_15615, C1N55_17445, C1N55_20200.
* Glyoxylate + L-Glutamate <=> 2-Oxoglutarate + Glycine. Glycine + 2-Oxoglutarate <=> Glyoxylate + L-Glutamate (R00372, EC 2.6.1.-). Catalysed by 2-aminoadipate transaminase: C1N55_03735, C1N55_17540.
* Glycine <=> L-Serine. 5,10-Methylenetetrahydrofolate + Glycine + H2O <=> Tetrahydrofolate + L-Serine (R00945, EC 2.1.2.1). Catalysed by glycine hydroxymethyltransferase: C1N55_04260.
* Hydroxypyruvate <=> D-Glycerate. D-Glycerate + NAD+ <=> Hydroxypyruvate + NADH + H+ (R01388, EC 1.1.1.26). Catalysed by glyoxylate reductase: C1N55_08970.
* Glycine <=> Ammonia. Glycine + Tetrahydrofolate + NAD+ <=> 5,10-Methylenetetrahydrofolate + Ammonia + CO2 + NADH + H+ (R01221, EC 1.4.1.27). Catalysed by glycine cleavage system P protein (glycine dehydrogenase) subunit 1: C1N55_11930; glycine cleavage system P protein (glycine dehydrogenase) subunit 2: C1N55_11925; dihydrolipoyl dehydrogenase: lpdA (C1N55_05480), lpdA (C1N55_11715); glycine cleavage system T protein (aminomethyltransferase): gcvT (C1N55_11935); glycine cleavage system H protein: gcvH (C1N55_15190).
* 2-Methoxy-6-all-trans-polyprenyl-1,4-benzoquinol <=> 5-Methoxy-2-methyl-3-(all-trans-polyprenyl)benzene-1,4-diol. S-Adenosyl-L-methionine + 2-Methoxy-6-all-trans-polyprenyl-1,4-benzoquinol <=> S-Adenosyl-L-homocysteine + 5-Methoxy-2-methyl-3-(all-trans-polyprenyl)benzene-1,4-diol (R09737, EC 2.1.1.201). Catalysed by demethylmenaquinone methyltransferase / 2-methoxy-6-polyprenyl-1,4-benzoquinol methylase: C1N55_08250.
* Anthraniloyl-CoA <=> 2-Methylquinolin-4-ol. Anthraniloyl-CoA + 2 Malonyl-CoA <=> 2-Methylquinolin-4-ol + 3 CO2 + 3 CoA (R12049, EC 2.3.1.-). Catalysed by acyl carrier protein: acpP (C1N55_06075).
* Indoleglycerol phosphate <=> Indole. Indoleglycerol phosphate <=> Indole + D-Glyceraldehyde 3-phosphate (R02340, EC 4.2.1.20). Catalysed by tryptophan synthase alpha chain: C1N55_03915; tryptophan synthase beta chain: trpB.
* L-Methionine <=> S-Adenosyl-L-methionine. Orthophosphate + Diphosphate + S-Adenosyl-L-methionine <=> ATP + L-Methionine + H2O (R00177, EC 2.5.1.6). Catalysed by S-adenosylmethionine synthetase: C1N55_14505.
* Fe-coproporphyrin III <=> Heme. Fe-coproporphyrin III + 2 Hydrogen peroxide <=> Heme + 2 CO2 + 4 H2O (R11522, EC 1.3.98.5). Catalysed by hydrogen peroxide-dependent heme synthase: C1N55_04030.
* L-Arogenate <=> L-Phenylalanine. L-Arogenate <=> L-Phenylalanine + H2O + CO2 (R00691, EC 4.2.1.51). Catalysed by prephenate dehydratase: C1N55_12895.
* trans,trans-Farnesyl diphosphate <=> di-trans,poly-cis-Undecaprenyl diphosphate. trans,trans-Farnesyl diphosphate + 8 Isopentenyl diphosphate <=> di-trans,poly-cis-Undecaprenyl diphosphate + 8 Diphosphate (R06447, EC 2.5.1.31). Catalysed by undecaprenyl diphosphate synthase: C1N55_06405.
* trans,trans-Farnesyl diphosphate <=> all-trans-Heptaprenyl diphosphate. trans,trans-Farnesyl diphosphate + 4 Isopentenyl diphosphate <=> all-trans-Heptaprenyl diphosphate + 4 Diphosphate (R09247, EC 2.5.1.30). Catalysed by heptaprenyl diphosphate synthase component 1: C1N55_08245; heptaprenyl diphosphate synthase component 2: hepT (C1N55_08255).
* Acyl-carrier protein + Malonyl-CoA <=> Malonyl-[acyl-carrier protein]. Malonyl-CoA + Acyl-carrier protein <=> CoA + Malonyl-[acyl-carrier protein] (R01626, EC 2.3.1.39). Catalysed by [acyl-carrier-protein] S-malonyltransferase: fabD (C1N55_06065).
* Acetyl-CoA <=> Malonyl-CoA. ATP + Acetyl-CoA + HCO3- <=> ADP + Orthophosphate + Malonyl-CoA (R00742, EC 6.4.1.2). Catalysed by acetyl-CoA carboxylase, biotin carboxylase subunit: accC (C1N55_11850), C1N55_16375; acetyl-CoA carboxylase carboxyl transferase subunit alpha: C1N55_14100; acetyl-CoA carboxylase carboxyl transferase subunit beta: C1N55_14105; acetyl-CoA carboxylase biotin carboxyl carrier protein: C1N55_11855, C1N55_16370.
* Acetaldehyde <=> Acetate. Acetaldehyde + NAD+ + H2O <=> Acetate + NADH + H+ (R00710, EC 1.2.1.3). Catalysed by aldehyde dehydrogenase (NAD+): C1N55_05255.
* Acetate <=> Acetyl-CoA. ATP + Acetate + CoA <=> AMP + Diphosphate + Acetyl-CoA (R00235, EC 6.2.1.1). Catalysed by acetyl-CoA synthetase: C1N55_14200, C1N55_14285.
* Propanoyl-CoA + Acetyl-CoA <=> 2-Methylacetoacetyl-CoA. Propanoyl-CoA + Acetyl-CoA <=> CoA + 2-Methylacetoacetyl-CoA (R00927, EC 2.3.1.16). Catalysed by acetyl-CoA acyltransferase: C1N55_11310, C1N55_15205.

This pathway is Biosynthesis of secondary metabolites - Lysinibacillus sp. SGAir0095.
KEGG pathway lyg01110
Class: Pathway map
